# Cardiolipin Biosynthesis CL(22:5(4Z,7Z,10Z,13Z,16Z)/20:2(11Z,14Z)/18:1(9Z)/16:1(9Z)) (SMP0713571)

Organism: Rattus norvegicus
Category: Metabolite Pathway / Metabolic

## Summary
Cardiolipin (CL) is an important component of the inner mitochondrial membrane where it constitutes about 20% of the total lipid composition. It is essential for the optimal function of numerous enzymes that are involved in mitochondrial energy metabolism (Wikipedia). Cardiolipin biosynthesis occurs mainly in the mitochondria, but there also exists an alternative synthesis route for CDP-diacylglycerol that takes place in the endoplasmic reticulum. This second route may supplement this pathway. All membrane-localized enzymes are coloured dark green in the image. First, dihydroxyacetone phosphate (or glycerone phosphate) from glycolysis is used by the cytosolic enzyme glycerol-3-phosphate dehydrogenase [NAD(+)] to synthesize sn-glycerol 3-phosphate. Second, the mitochondrial outer membrane enzyme glycerol-3-phosphate acyltransferase esterifies an acyl-group to the sn-1 position of sn-glycerol 3-phosphate to form 1-acyl-sn-glycerol 3-phosphate (lysophosphatidic acid or LPA). Third, the enzyme 1-acyl-sn-glycerol-3-phosphate acyltransferase converts LPA into phosphatidic acid (PA or 1,2-diacyl-sn-glycerol 3-phosphate) by esterifying an acyl-group to the sn-2 position of the glycerol backbone. PA is then transferred to the inner mitochondrial membrane to continue cardiolipin synthesis. Fourth, magnesium-dependent phosphatidate cytidylyltransferase catalyzes the conversion of PA into CDP-diacylglycerol. Fifth, CDP-diacylglycerol--glycerol-3-phosphate 3-phosphatidyltransferase synthesizes phosphatidylglycerophosphate (PGP). Sixth, phosphatidylglycerophosphatase and protein-tyrosine phosphatase dephosphorylates PGP to form phosphatidylglycerol (PG). Last, cardiolipin synthase catalyzes the synthesis of cardiolipin by transferring a phosphatidyl group from a second CDP-diacylglycerol to PG. It requires a divalent metal cation cofactor.

## References
PMID 15057822, PMID 22673903, PMID 15489334, PMID 15632090